Rpom_0 (C-CoMP-STC/rpom-fba), a genome-scale metabolic model of an organism or community that the file does not name: subsystems with one or two reactions (part 2 of 3)
The model file names no subsystems; reactions are grouped by the subsystem or pathway that their identifiers have in BiGG, VMH, KEGG or MetaCyc, so a group may be only a fragment of its pathway.

superpathway of guanine and guanosine salvage
- guanine + 5-phospho-alpha-D-ribose 1-diphosphate → GMP + diphosphate in the cytosol. GMP:pyrophosphate phosphoribosyltransferase (EC 2.4.2.8), encoded by x(315) or x(314).

heme a biosynthesis
- (2E,6E)-farnesyl diphosphate + protoheme + H2O → ferroheme o + diphosphate in the cytosol. rxn05120, encoded by x(857).

L-threonine biosynthesis
- ATP + L-homoserine → ADP + O-phospho-L-homoserine + H+ in the cytosol. ATP:L-homoserine O-phosphotransferase (EC 2.7.1.39), encoded by x(965).
- O-phospho-L-homoserine + H2O → phosphate + L-threonine in the cytosol. O-Phospho-L-homoserine phospho-lyase (adding water) (EC 4.2.3.1), encoded by x(997).

mevalonate degradation
- CoA + (R)-mevalonate + 2 NAD+ ⇌ (S)-3-hydroxy-3-methylglutaryl-CoA + 2 NADH + 2 H+ in the cytosol. (R)-Mevalonate:NAD+ oxidoreductase (CoA-acetylating) (EC 1.1.1.88), encoded by x(444).

taurine biosynthesis I
- hypotaurine + NAD+ + H2O → NADH + H+ + taurine in the cytosol. hypotaurine:NAD+ oxidoreductase (EC 1.8.1.3), no gene assigned.

adenine and adenosine salvage III
- hypoxanthine + 5-phospho-alpha-D-ribose 1-diphosphate → IMP + diphosphate in the cytosol. IMP:pyrophosphate phosphoribosyltransferase (EC 2.4.2.8), encoded by x(315) or x(314).

Entner-Doudoroff shunt
- D-gluconate 6-phosphate → 2-dehydro-3-deoxy-D-gluconate 6-phosphate + H2O in the cytosol. 6-Phospho-D-gluconate hydro-lyase (EC 4.2.1.12), encoded by x(155).
- 2-dehydro-3-deoxy-D-gluconate 6-phosphate → D-glyceraldehyde 3-phosphate + pyruvate in the cytosol. 2-dehydro-3-deoxy-D-gluconate-6-phosphate (EC 4.1.2.14, 4.1.2.55), encoded by x(254) or x(253).

superpathway of aromatic compound degradation via 3-oxoadipate
- L-kynurenine + H2O → anthranilate + L-alanine + H+ in the cytosol. L-Kynurenine hydrolase (EC 3.7.1.3), encoded by x(484).

nicotine biosynthesis
- L-aspartate + oxygen → hydrogen peroxide + 2-iminosuccinate + H+ in the cytosol. L-aspartate oxidase (EC 1.4.3.16), encoded by x(889).
- glycerone phosphate + 2-iminosuccinate → phosphate + quinolinate + 2 H2O in the cytosol. quinolinate synthase (EC 2.5.1.72), encoded by x(307).

L-idonate degradation
- L-idonate + NADP+ → 5-dehydro-D-gluconate + NADPH + H+ in the cytosol. L-Idonate:NADP oxidoreductase (EC 1.1.1.264), encoded by x(166).

(Kdo)2-lipid A biosynthesis I
- a dodecanoyl-[acp] + alpha-Kdo-(2->4)-alpha-Kdo-(2->6)-lipid IVA → a soluble [acyl-carrier protein] + alpha-Kdo-(2->4)-alpha-Kdo-(2->6)-(lauroyl)-lipid IVA in the cytosol. Endotoxin Synthesis (lauroyl transferase) (EC 2.3.1.241), encoded by x(1067).
- alpha-Kdo-(2->4)-alpha-Kdo-(2->6)-(lauroyl)-lipid IVA + a myristoyl-[acp] → a soluble [acyl-carrier protein] + alpha-D-Kdo-(2->4)-alpha-D-Kdo-(2->6)-lipid A in the cytosol. MYRISTOYLACYLTRAN-RXN (EC 2.3.1.243), encoded by x(1067).

hydrogen sulfide biosynthesis II (mammalian)
- L-cysteine + H2O → ammonium + hydrogen sulfide + pyruvate in the cytosol. L-Cysteine L-homocysteine-lyase (deaminating) (EC 4.4.1.1, 4.4.1.28), encoded by x(936).

superpathway of polyamine biosynthesis I
- L-lysine + H+ → cadaverine + CO2 in the cytosol. L-Lysine carboxy-lyase (EC 4.1.1.18), encoded by x(832).

mandelate degradation I
- (S)-mandelate ⇌ (R)-mandelate in the cytosol. mandelate racemase (EC 5.1.2.2), encoded by x(905) or x(904) or x(903) or x(902).

dimethyl sulfide biosynthesis from methionine
- L-methionine + H2O → 2-oxobutanoate + ammonium + methanethiol in the cytosol. L-Methionine methanethiol-lyase (deaminating) (EC 4.4.1.11), encoded by x(462).

L-methionine salvage from L-homocysteine
- S-methyl-L-methionine + L-homocysteine → 2 L-methionine + H+ in the cytosol. Homocysteine Methyltransferase (EC 2.1.1.10), encoded by x(329).

L-dopa and L-dopachrome biosynthesis
- oxygen + L-tyrosine → dopaquinone + H2O in the cytosol. L-Tyrosine,L-dopa:oxygen oxidoreductase (EC 1.14.18.1), encoded by x(641).
- leucodopachrome + dopaquinone → L-dopa + L-dopachrome in the cytosol. rxn02609, no gene assigned.

myo-inositol biosynthesis
- D-glucopyranose 6-phosphate → 1D-myo-inositol 3-monophosphate in the cytosol. 1D-myo-inositol-3-phosphate lyase (isomerizing) (EC 5.5.1.4), no gene assigned.
- 1D-myo-inositol 3-monophosphate + H2O → myo-inositol + phosphate in the cytosol. 1D-myo-Inositol 3-phosphate phosphahydrolase (EC 3.1.3.25), encoded by x(654).

N-acetylglucosamine degradation II
- ATP + N-Acetyl-D-glucosamine → ADP + N-acetyl-D-glucosamine 6-phosphate + H+ in the cytosol. D-Mannitol:NAD+ 2-oxidoreductase, no gene assigned.

aspartate superpathway
- ammonium + ATP + nicotinate adenine dinucleotide → AMP + NAD+ + diphosphate + H+ in the cytosol. Deamino-NAD+:ammonia ligase (AMP-forming) (EC 6.3.1.5), encoded by x(585).

pyridine nucleotide cycling (plants)
- NAD+ + H2O → AMP + beta-nicotinamide D-ribonucleotide + 2 H+ in the cytosol. NAD+ phosphohydrolase (EC 3.6.1.22), encoded by x(429).
- beta-nicotinamide D-ribonucleotide + H2O → 1-(beta-D ribofuranosyl)nicotinamide + phosphate in the cytosol. Nicotinamide ribonucleotide phosphohydrolase (EC 3.1.3.5), encoded by x(892) or x(1164) or x(814).

aldoxime degradation
- 3-cyanopyridine + H2O → nicotinamide in the cytosol. 3-cyanopyridine hydratase (EC 4.2.1.84), encoded by x(1080) or x(1079).
- nicotinamide + H2O → ammonium + nicotinate in the cytosol. Nicotinamide amidohydrolase (EC 3.5.1.19), encoded by x(524).

superpathway of NAD biosynthesis in eukaryotes
- ATP + nicotinate + 5-phospho-alpha-D-ribose 1-diphosphate + H2O → ADP + beta-nicotinate D-ribonucleotide + diphosphate + phosphate in the cytosol. Nicotinate D-ribonucleotide:pyrophosphate phosphoribosyltransferase (EC 6.3.4.21), encoded by x(130).

S-methyl-5-thio-alpha-D-ribose 1-phosphate degradation II
- O-acetyl-L-homoserine + methanethiol ⇌ acetate + L-methionine + H+ in the cytosol. O-Acetyl-L-homoserine acetate-lyase (adding methanethiol) (EC 2.5.1.49), encoded by x(483).

superpathway of L-arginine and L-ornithine degradation
- L-ornithine + H+ → CO2 + putrescine in the cytosol. L-Ornithine carboxy-lyase (EC 4.1.1.17), encoded by x(145).

methylgallate degradation
- oxaloacetate + H+ → CO2 + pyruvate in the cytosol. Oxaloacetate carboxy-lyase (EC 1.1.1.38, 1.1.1.40, 4.1.1.3), encoded by x(563).

superpathway of coenzyme A biosynthesis III (mammals)
- ATP + (R)-pantothenate → (R)-4'-phosphopantothenate + ADP + H+ in the cytosol. ATP:pantothenate 4'-phosphotransferase (EC 2.7.1.33), encoded by x(738).

L-cysteine biosynthesis IX (Trichomonas vaginalis)
- 3-phospho-D-glycerate + NAD+ ⇌ 3-phosphooxypyruvate + NADH + H+ in the cytosol. 3-Phospho-D-glycerate:NAD+ 2-oxidoreductase (EC 1.1.1.95), encoded by x(31).
- 3-phosphooxypyruvate + L-glutamate → 2-oxoglutarate + 3-phospho-L-serine in the cytosol. 3-Phosphoserine:2-oxoglutarate aminotransferase (EC 2.6.1.52), encoded by x(588).

phenylethylamine degradation I
- NAD+ + phenylacetaldehyde + H2O → NADH + phenylacetate + 2 H+ in the cytosol. Phenylacetaldehyde:NAD+ oxidoreductase (EC 1.2.1.39), encoded by x(931).

colanic acid building blocks biosynthesis
- alpha-D-glucopyranose 1-phosphate ⇌ D-glucopyranose 6-phosphate in the cytosol. alpha-D-Glucose 1-phosphate 1,6-phosphomutase (EC 5.4.2.2), encoded by x(217).
- UDP-alpha-D-glucose + 2 NAD+ + H2O → 2 NADH + 3 H+ + UDP-alpha-D-glucuronate in the cytosol. UDPglucose:NAD+ oxidoreductase (EC 1.1.1.22), encoded by x(562).

pyridoxal 5'-phosphate salvage I
- oxygen + pyridoxamine 5'-phosphate + H2O → ammonium + hydrogen peroxide + pyridoxal 5'-phosphate in the cytosol. Pyridoxamine-5'-phosphate:oxygen oxidoreductase (deaminating) (EC 1.4.3.5), encoded by x(618) or x(617) or x(616) or x(615).
- oxygen + pyridoxine 5'-phosphate → hydrogen peroxide + pyridoxal 5'-phosphate in the cytosol. Pyridoxine 5-phosphate:oxygen oxidoreductase (deaminating) (EC 1.4.3.5), encoded by x(618) or x(617) or x(616) or x(615).

purine ribonucleosides degradation
- alpha-D-ribose-1-phosphate → D-ribose 5-phosphate in the cytosol. D-Ribose 1,5-phosphomutase (EC 5.4.2.7), encoded by x(1008).

beta-alanine biosynthesis II
- ATP + CoA + propanoate → AMP + diphosphate + propanoyl-CoA in the cytosol. Propanoate:CoA ligase (AMP-forming) (EC 6.2.1.17), encoded by x(147) or x(1021) or x(1181) or x(1020) or x(1019) or x(1018) or x(1017) or x(1016).

propanoyl CoA degradation I
- ATP + hydrogencarbonate + propanoyl-CoA ⇌ ADP + (S)-methylmalonyl-CoA + H+ + phosphate in the cytosol. Propanoyl-CoA:carbon-dioxide ligase (ADP-forming) (EC 6.4.1.3), encoded by x(590) or x(642) or x(589).

heme b biosynthesis II (anaerobic)
- Fe2+ + protoporphyrin IX → protoheme + 2 H+ in the cytosol. Protoporphyrin ferro-lyase (EC 4.99.1.1), encoded by x(104).
- 4 H+ + uroporphyrinogen-III → 4 CO2 + coproporphyrinogen III in the cytosol. Uroporphyrinogen-III carboxy-lyase (EC 4.1.1.37), encoded by x(1046).

superpathay of heme b biosynthesis from glutamate
- coproporphyrinogen III + oxygen + 2 H+ → 2 CO2 + protoporphyrinogen IX + 2 H2O in the cytosol. Coproporphyrinogen:oxygen oxidoreductase(decarboxylating) (EC 1.3.3.3), encoded by x(592).
- 3 oxygen + protoporphyrinogen IX → 3 hydrogen peroxide + protoporphyrin IX in the cytosol. Protoporphyrinogen-IX:oxygen oxidoreductase (EC 1.3.3.4), no gene assigned.

pseudouridine degradation
- ATP + pseudouridine → ADP + H+ + pseudouridine 5'-phosphate in the cytosol. ATP:pseudouridine 5'-phosphotransferase (EC 2.7.1.83), encoded by x(294).
- pseudouridine 5'-phosphate + H2O → D-ribofuranose 5-phosphate + uracil in the cytosol. Uracil hydro-lyase (adding D-ribose 5-phosphate) (EC 4.2.1.70), encoded by x(306) or x(305) or x(1034) or x(304) or x(303).

L-threonine degradation I
- propanoyl-CoA + phosphate → CoA + propanoyl phosphate in the cytosol. acetyl-CoA:phosphate acetyltransferase (EC 2.3.1.222), encoded by x(25).

4-amino-2-methyl-5-diphosphomethylpyrimidine biosynthesis
- 4-amino-2-methyl-5-(phosphooxymethyl)pyrimidine + ATP → ADP + 4-amino-2-methyl-5-(diphosphooxymethyl)pyrimidine in the cytosol. ATP:4-amino-2-methyl-5-phosphomethylpyrimidine phosphotransferase (EC 2.7.4.7), encoded by x(386).

NAD/NADH phosphorylation and dephosphorylation
- NADPH + NAD+ → NADH + NADP+ in the cytosol. NADPH:NAD+ oxidoreductase (B-specific) (EC 1.6.1.2, 1.6.1.3), encoded by x(1138) or x(1137) or x(1136).

incomplete reductive TCA cycle
- ATP + hydrogencarbonate + pyruvate → ADP + oxaloacetate + H+ + phosphate in the cytosol. Pyruvate:carbon-dioxide ligase (ADP-forming) (EC 6.4.1.1), encoded by x(1032).

C4 photosynthetic carbon assimilation cycle, NADP-ME type
- ATP + pyruvate + phosphate ⇌ AMP + phosphoenolpyruvate + diphosphate + H+ in the cytosol. ATP:pyruvate,orthophosphate phosphotransferase (EC 2.7.9.1), encoded by x(422).

L-isoleucine biosynthesis II
- (R)-citramalate ⇌ citraconate + H2O in the cytosol. (R)-2-Methylmalate hydro-lyase (EC 4.2.1.35), encoded by x(1054).

ectoine biosynthesis
- 2-oxoglutarate + L-2,4-diaminobutanoate ⇌ L-glutamate + L-aspartate 4-semialdehyde in the cytosol. L-2,4-diaminobutyrate:2-oxoglutarate 4-aminotransferase (EC 2.6.1.76), encoded by x(701).

L-lysine fermentation to acetate and butanoate
- acetyl-CoA + (S)-5-amino-3-oxohexanoate ⇌ acetoacetate + (S)-3-aminobutanoyl-CoA in the cytosol. R125-RXN (EC 2.3.1.247), encoded by x(522) or x(521) or x(520) or x(519).

octane oxidation
- 1-octanal + NAD+ + H2O → octanoate + NADH + 2 H+ in the cytosol. aldehyde dehydrogenase (octanal, NAD) (EC 1.2.1.3), encoded by x(1134).
- ATP + CoA + octanoate → AMP + octanoyl-CoA + diphosphate in the cytosol. fatty-acid--CoA ligase (octanoate), peroxisomal (EC 6.2.1.3), encoded by x(1021) or x(1181) or x(1020) or x(1019) or x(1018) or x(1017) or x(1016).

proline betaine degradation
- N-methyl-L-proline + oxygen + H2O → formaldehyde + hydrogen peroxide + L-proline in the cytosol. N-methylproline demethylase (EC 1.5.3.-), encoded by x(132).
- L-proline betaine ⇌ D-proline betaine in the cytosol. RXN-15941 (EC 5.1.1.22), no gene assigned.

toxoflavin biosynthesis
- 2,5-diamino-6-(5-phospho-D-ribosylamino)pyrimidin-4(3H)-one + H+ + H2O → ammonium + 5-amino-6-(5-phospho-D-ribosylamino)uracil in the cytosol. 2,5-Diamino-6-hydroxy-4-(5-phosphoribosylamino)-pyrimidine (EC 3.5.4.26), encoded by x(362).
- 5-amino-6-(5-phospho-D-ribosylamino)uracil + NADPH + H+ → 5-amino-6-(5-phospho-D-ribitylamino)uracil + NADP+ in the cytosol. 5-amino-6-(5-phosphoribitylamino)uracil:NADP+ 1'-oxidoreductase (EC 1.1.1.193), encoded by x(362).

superpathway of pyrimidine deoxyribonucleotides de novo biosynthesis (E. coli)
- dCDP + an oxidized NrdH glutaredoxin-like protein + H2O ⇌ CDP + a reduced NrdH glutaredoxin-like protein in the cytosol. RIBONUCLEOSIDE-DIP-REDUCTII-RXN (EC 1.17.4.1), encoded by x(1036).
- a reduced NrdH glutaredoxin-like protein + UDP → dUDP + an oxidized NrdH glutaredoxin-like protein + H2O in the cytosol. RXN0-722 (EC 1.17.4.1), encoded by x(1036).

canavanine biosynthesis
- ATP + L-aspartate + O-ureido-L-homoserine → AMP + canavaninosuccinate + diphosphate + H+ in the cytosol. RXN-10 (EC 6.3.4.5), encoded by x(575).
- canavaninosuccinate ⇌ L-canavanine + fumarate in the cytosol. RXN-22 (EC 4.3.2.1), encoded by x(855).

autoinducer AI-2 biosynthesis I
- autoinducer 2 → (2R,4S)-2-methyl-2,4-dihydroxydihydrofuran-3-one in the cytosol. RXN-10015, no gene assigned.
- (2R,4S)-2-methyl-2,4-dihydroxydihydrofuran-3-one + H2O → (2R,4S)-2-methyl-2,3,3,4-tetrahydroxytetrahydrofuran in the cytosol. RXN-10017, no gene assigned.

autoinducer AI-2 biosynthesis II (Vibrio)
- autoinducer 2 → (2S,4S)-2-methyl-2,4-dihydroxydihydrofuran-3-one in the cytosol. RXN-10016, no gene assigned.
- (2S,4S)-2-methyl-2,4-dihydroxydihydrofuran-3-one + H2O → (2S,4S)-2-methyl-2,3,3,4-tetrahydroxytetrahydrofuran in the cytosol. RXN-10018, no gene assigned.

4-methylcatechol degradation (ortho cleavage)
- 4-methyl-3-oxoadipate-enol-lactone + H2O → 4-methyl-3-oxoadipate + H+ in the cytosol. R09226 (EC 3.1.1.24), encoded by x(587) or x(586).
- 4-methyl-3-oxoadipate + succinyl-CoA ⇌ 4-methyl-3-oxoadipyl-CoA + succinate in the cytosol. RXN-10085 (EC 2.8.3.6), encoded by x(748) or x(747).

3-chlorobenzoate degradation III (via gentisate)
- 3-chlorobenzoate + H2O → 3-hydroxybenzoate + chloride + H+ in the cytosol. RXN-10448, no gene assigned.

serotonin degradation
- 5-hydroxytryptophol + NAD+ ⇌ 5-hydroxyindole acetaldehyde + NADH + H+ in the cytosol. 5-hydroxyindole acetaldehyde reductase (EC 1.1.1.1), encoded by x(910) or x(909).
- 5-hydroxyindole acetaldehyde + L-cysteine ⇌ 5-hydroxyindole thiazolidine carboxylate + H+ + H2O in the cytosol. RXN-10779, no gene assigned.

L-phenylalanine degradation IV (mammalian, via side chain)
- oxygen + 3-phenyl-2-oxopropanoate → CO2 + (2-hydroxyphenyl)acetate in the cytosol. Phenylpyruvate:oxygen oxidoreductase (hydroxylating,decarboxylating) (EC 1.13.11.27), encoded by x(1070).

phosphinothricin tripeptide biosynthesis
- 1-carboxyvinyl carboxyphosphonate ⇌ carboxyphosphinopyruvate in the cytosol. 1-carboxyvinyl carboxyphosphonate phosphorylmutase (EC 2.7.8.23), encoded by x(669).
- carboxyphosphinopyruvate + H+ ⇌ 3-(hydroxyphosphinoyl)pyruvate + CO2 in the cytosol. carboxyphosphonopyruvate carboxy-lyase (EC 2.7.8.23), encoded by x(669).

noradrenaline and adrenaline degradation
- 3,4-dihydroxyphenylglycol + NAD+ ⇌ 3,4-dihydroxyphenylglycolaldehyde + NADH + H+ in the cytosol. 3,4-Dihydroxyphenylethyleneglycol:NAD+ oxidoreductase (EC 1.1.1.1), encoded by x(910) or x(909).
- 3-methoxy-4-hydroxyphenylglycol + NAD+ ⇌ 3-methoxy-4-hydroxyphenylglycolaldehyde + NADH + H+ in the cytosol. 3,4-dihydroxyphenylglycol dehydrogenase (EC 1.1.1.1), encoded by x(910) or x(909).

peptidoglycan biosynthesis III (mycobacteria)
- decaprenyl-diphospho-N-acetylmuramoyl-pentapeptide + UDP-N-acetyl-alpha-D-glucosamine ⇌ decaprenyl-pyrophosphoryl-(N-acetylglucosamine)-N-acetylmuramyl-(pentapeptide) + H+ + UDP in the cytosol. RXN-11029 (EC 2.4.1.227), encoded by x(1112).

4-hydroxybenzoate biosynthesis III (plants)
- 3S-(4-hydroxyphenyl)-3-hydroxy-propanoyl-CoA ⇌ (E)-4-coumaroyl-CoA + H2O in the cytosol. RXN-11244 (EC 4.2.1.17), encoded by x(1045) or x(1044) or x(1043) or x(1060) or x(1042) or x(1041) or x(1040) or x(1039) or x(1038) or x(1037).
- 3S-(4-hydroxyphenyl)-3-hydroxy-propanoyl-CoA + NAD+ ⇌ 3-(4-hydroxyphenyl)-3-oxo-propanoyl-CoA + NADH + H+ in the cytosol. RXN-11245 (EC 1.1.1.35), encoded by x(1050) or x(1051).

benzoate biosynthesis I (CoA-dependent, beta-oxidative)
- benzylbenzoate + H2O ⇌ benzoate + benzyl alcohol + H+ in the cytosol. RXN-11272, encoded by x(1115).

thiazole biosynthesis I (facultative anaerobic bacteria)
- NADPH + S-adenosyl-L-methionine + L-tyrosine → 5'-deoxyadenosine + 4-methylphenol + 2-iminoacetate + L-methionine + NADP+ + H+ in the cytosol. 2-iminoacetate synthase (EC 4.1.99.19), no gene assigned.

peptidoglycan biosynthesis V (beta-lactam resistance)
- UDP-N-acetyl-alpha-D-muramoyl-L-alanyl-gamma-D-glutamyl-L-lysyl-D-alanine + di-trans,octa-cis-undecaprenyl phosphate ⇌ undecaprenyl-diphospho-N-acetylmuramoyl-L-alanyl-gamma-D-glutamyl-L-lysyl- D-alanine + UMP in the cytosol. RXN-11347 (EC 2.7.8.13), encoded by x(448).
- undecaprenyl-diphospho-N-acetylmuramoyl-L-alanyl-gamma-D-glutamyl-L-lysyl- D-alanine + UDP-N-acetyl-alpha-D-glucosamine ⇌ ditrans,octacis-undecaprenyldiphospho-N-acetyl-(N-acetylglucosaminyl)muramoyl-L-alanyl-gamma-D-glutamyl-L-lysyl-D-alanine + H+ + UDP in the cytosol. RXN-11346 (EC 2.4.1.227), encoded by x(1112).

eumelanin biosynthesis
- L-dopachrome + H+ → CO2 + 5,6-dihydroxyindole in the cytosol. L-Dopachrome:oxygen oxidoreductase, no gene assigned.

oxidized GTP and dGTP detoxification
- 2 hydroxyl radical + GTP → 8-oxo-GTP + H2O in the cytosol. RXN-11409, no gene assigned.
- 2 hydroxyl radical + dGTP → 8-oxo-dGTP + H2O in the cytosol. RXN-11410, no gene assigned.

carbazole degradation
- 2'-aminobiphenyl-2,3-diol + oxygen → (2E,4E)-6-(2-aminophenyl)-2-hydroxy-6-oxohexa-2,4-dienoate + H+ in the cytosol. rxn03715 (EC 1.13.11.39), encoded by x(463).
- (2E,4E)-6-(2-aminophenyl)-2-hydroxy-6-oxohexa-2,4-dienoate + H2O → anthranilate + (2E)-2-hydroxypenta-2,4-dienoate + H+ in the cytosol. 2-Hydroxy-6-oxo-(2'-aminophenyl)-hexa-2,4-dienoate benzoylhydrolase (EC 3.7.1.13), no gene assigned.

spermidine biosynthesis II
- carboxyspermidine + H+ ⇌ CO2 + spermidine in the cytosol. carboxyspermidine carboxy-lyase (spermidine-forming) (EC 4.1.1.-), no gene assigned.
- carboxyspermidine + NADP+ + H2O ⇌ L-aspartate 4-semialdehyde + NADPH + H+ + putrescine in the cytosol. carboxyspermidine dehydrogenase (EC 1.5.1.43), no gene assigned.

pyruvate fermentation to butanoate
- NAD+ + (S)-3-hydroxybutanoyl-CoA ⇌ acetoacetyl-CoA + NADH + H+ in the cytosol. (S)-3-Hydroxybutanoyl-CoA:NAD+ oxidoreductase (EC 1.1.1.35), encoded by x(1051) or x(1050).
- (S)-3-hydroxybutanoyl-CoA ⇌ crotonyl-CoA + H2O in the cytosol. (S)-3-Hydroxybutanoyl-CoA hydro-lyase (EC 4.2.1.150), encoded by x(1037) or x(1038) or x(1039) or x(1040) or x(1041) or x(1042) or x(1060) or x(1043) or x(1044) or x(1045).

salinosporamide A biosynthesis
- 5'-chloro-5'-deoxyadenosine + phosphate ⇌ adenine + 5-chloro-5-deoxyribose 1-phosphate in the cytosol. chloro-purine nucleoside phosphorylase (EC 2.4.2.1), encoded by x(919).

salicylate degradation IV
- salicyloyl-CoA + NADH + oxygen + H+ → gentisyl-CoA + NAD+ + H2O in the cytosol. salicylyl-CoA 5-hydroxylase (EC 1.14.13.209), encoded by x(762).
- gentisyl-CoA + H2O → CoA + gentisate + H+ in the cytosol. gentisyl-CoA hydrolase, no gene assigned.

fluoroacetate and fluorothreonine biosynthesis
- 5'-deoxy-5'-fluoroadenosine + phosphate ⇌ adenine + 5-fluoro-5-deoxy-D-ribose 1-phosphate in the cytosol. 5'-deoxy-5'-fluoroadenosine phosphorylase (EC 2.4.2.1), encoded by x(919).

phosphopantothenate biosynthesis III (archaebacteria)
- ATP + beta-alanine + (R)-4-phosphopantoate → (R)-4'-phosphopantothenate + AMP + diphosphate + H+ in the cytosol. (R)-4-phosphopantoate:beta-alanine ligase (AMP-forming) (EC 6.3.2.36), encoded by x(364).
- 3-methyl-2-oxobutanoate + 5,10-methylene-tetrahydromethanopterin + H2O ⇌ 2-dehydropantoate + tetrahydromethanopterin in the cytosol. RXN-15635 (EC 2.1.2.11), encoded by x(956).

traumatin and (Z)-3-hexen-1-yl acetate biosynthesis
- acetyl-CoA + (3Z)-hex-3-en-1-ol ⇌ CoA + (3Z)-hex-3-en-1-yl acetate in the cytosol. (Z)-3-hexen-1-ol acetyltransferase (EC 2.3.1.195), encoded by x(973).

L-ascorbate degradation IV
- L-idonate + NAD+ → 5-dehydro-D-gluconate + NADH + H+ in the cytosol. L-Idonate:NAD oxidoreductase (EC 1.1.1.366), encoded by x(166).

UTP and CTP dephosphorylation II
- UTP + 2 H2O → 2 H+ + 2 phosphate + UMP in the cytosol. UTP diphosphohydrolase (EC 3.6.1.5), no gene assigned.
- CTP + 2 H2O → CMP + 2 H+ + 2 phosphate in the cytosol. ATP diphosphohydrolase (phosphate-forming) (EC 3.6.1.5), no gene assigned.

two-component alkanesulfonate monooxygenase
- FMNH2 + NADP+ ⇌ FMN + NADPH + 2 H+ in the cytosol. FMNH2:NADP+ oxidoreductase (EC 1.5.1.38), encoded by x(968).

4-oxopentanoate degradation
- (3R)-3-hydroxypentanoyl-CoA + NADP+ → 3-oxopentanoyl-CoA + NADPH + H+ in the cytosol. RXN-12560 (EC 1.1.1.36), encoded by x(1179).
- CoA + 3-oxopentanoyl-CoA → acetyl-CoA + propanoyl-CoA in the cytosol. RXN-12561 (EC 2.3.1.9), encoded by x(861) or x(723) or x(722) or x(720) or x(719) or x(718) or x(717) or x(721).

pyruvate fermentation to hexanol (engineered)
- (S)-3-hydroxyhexanoyl-CoA ⇌ trans-hex-2-enoyl-CoA + H2O in the cytosol. (S)-Hydroxyhexanoyl-CoA hydro-lyase (EC 4.2.1.17), encoded by x(1037) or x(1038) or x(1039) or x(1040) or x(1041) or x(1042) or x(1060) or x(1043) or x(1044) or x(1045).
- NAD+ + (S)-3-hydroxyhexanoyl-CoA ⇌ 3-oxohexanoyl-CoA + NADH + H+ in the cytosol. (S)-Hydroxyhexanoyl-CoA:NAD+ oxidoreductase (EC 1.1.1.35), encoded by x(1051) or x(1050).

Glycolysis / Gluconeogenesis
- H+ + pyruvate + thiamine diphosphate → 2-(alpha-hydroxyethyl)thiamine diphosphate + CO2 in the cytosol. pyruvate:thiamin diphosphate acetaldehydetransferase, encoded by x(403) or x(404).
- CoA + NAD+ + pyruvate → acetyl-CoA + CO2 + NADH in the cytosol. Pyruvate dehydrogenase (NADH) (EC 1.2.1, 1.2.1.51, 1.2.4.1), no gene assigned.

L-alanine biosynthesis III
- L-cysteine + an unsulfurated → L-alanine + a sulfurated in the cytosol. IscS (EC 2.8.1.7), encoded by x(763) or x(764) or x(765).

thiamine diphosphate biosynthesis II (Bacillus)
- 4-amino-2-methyl-5-(diphosphooxymethyl)pyrimidine + 2-(2-carboxy-4-methylthiazol-5-yl)ethyl phosphate + 2 H+ → CO2 + diphosphate + thiamine phosphate in the cytosol. 2-methyl-4-amino-5-hydroxymethylpyrimidine-diphosphate:2-(2-carboxy-4-methylthiazol-5-yl)ethyl phosphate 2-methyl-4-aminopyrimidine-5-methenyltransferase (EC 2.5.1.3), encoded by x(979) or x(978).
- ATP + thiamine phosphate → ADP + thiamine diphosphate in the cytosol. ATP:thiamin-phosphate phosphotransferase (EC 2.7.4.16), no gene assigned.

thiamine diphosphate biosynthesis I (E. coli)
- 4-amino-2-methyl-5-(diphosphooxymethyl)pyrimidine + 2-[(2R,5Z)-2-carboxy-4-methylthiazol-5(2H)-ylidene]ethyl phosphate + 2 H+ → CO2 + diphosphate + thiamine phosphate in the cytosol. thiamin phosphate synthase (EC 2.5.1.3), encoded by x(979) or x(978).

base-degraded thiamine salvage
- formylaminopyrimidine + H2O → aminomethylpyrimidine + formate in the cytosol. formylaminopyrimidine deformylase (EC 3.5.1.-), no gene assigned.
- aminomethylpyrimidine + H2O → ammonium + 4-amino-2-methyl-5-pyrimidinemethanol in the cytosol. 4-amino-5-aminomethyl-2-methylpyrimidine aminohydrolase (EC 3.5.99.2), encoded by x(433).

chitin degradation II (Vibrio)
- N,N',N''-triacetylchitotriose + H2O → N,N'-diacetylchitobiose + N-Acetyl-D-glucosamine in the cytosol. chitotriose beta-N-acetylglucosaminidase (EC 3.2.1.52), encoded by x(724).
- N,N'-diacetylchitobiose + H2O → 2 N-Acetyl-D-glucosamine in the cytosol. Hexosaminidase (EC 3.2.1.52), encoded by x(724).

4-nitrotoluene degradation II
- (S)-4-hydroxy-2-oxohexanoate ⇌ 1-propanal + pyruvate in the cytosol. 4-hydroxy-2-oxopentanoate aldolase(p-xylene) (EC 4.1.3.43), no gene assigned.

sitosterol degradation to androstenedione
- sitosterol + NAD+ ⇌ 3-oxo-24-ethyl-cholest-5-ene + NADH + H+ in the cytosol. sitosterol dehydrogenase (EC 1.1.1.145), encoded by x(1066).

betacyanin biosynthesis
- 2 L-dopa + oxygen → 2 dopaquinone + 2 H2O in the cytosol. 1,2-Benzenediol:oxygen oxidoreductase (EC 1.10.3.-), encoded by x(641).
- dopaquinone → leucodopachrome + H+ in the cytosol. rxn11972, no gene assigned.

NADPH repair (prokaryotes)
- (R)-NADPHX → (S)-NADPHX in the cytosol. (6R)-6beta-hydroxy-1,4,5,6-tetrahydronicotinamide-adenine-dinucleotide-phosphate 6-epimerase (EC 5.1.99.6), encoded by x(677).
- ADP + (S)-NADPHX ⇌ AMP + NADPH + H+ + phosphate in the cytosol. (6S)-6beta-hydroxy-1,4,5,6-tetrahydronicotinamide-adenine-dinucleotide-phosphate hydro-lyase (ADP-hydrolysing; NADPH-forming) (EC 4.2.1.136), encoded by x(677).

(S)-propane-1,2-diol degradation
- NAD+ + propan-1-ol ⇌ 1-propanal + NADH + H+ in the cytosol. Propane-1,3-diol:NAD+ 1-oxidoreductase (EC 1.1.1.1), encoded by x(909) or x(910).

UREA CYCLE
- ammonium + 2 ATP + hydrogencarbonate → 2 ADP + carbamoyl phosphate + 2 H+ + phosphate in the cytosol. rxn07456 (EC 6.3.4.16), encoded by x(820) or x(819).

ammonia oxidation I (aerobic)
- hydroxylamine + oxygen → nitrite + H+ + H2O in the cytosol. Hydroxylamine:oxygen oxidoreductase (EC 1.7.3.6), encoded by x(1117).

4-hydroxy-2-nonenal detoxification
- 4-hydroxy-2-nonenal-[Cys-Gly] conjugate + H2O → 4-hydroxy-2-nonenal-[L-Cys] conjugate + glycine in the cytosol. RXN-13677 (EC 3.4.11.2), encoded by x(921).

L-phenylalanine degradation V
- a 10-formyltetrahydrofolate-4a-carbinolamine ⇌ an N10-formyldihydrofolate + H2O in the cytosol. RXN-13908 (EC 4.2.1.96), encoded by x(398).
- a 10-formyltetrahydrofolate + NAD+ ⇌ an N10-formyldihydrofolate + NADH + H+ in the cytosol. RXN-13909, no gene assigned.

UTP and CTP dephosphorylation I
- UMP + H2O → phosphate + uridine in the cytosol. Uridine 5'-monophosphate phosphohydrolase (EC 3.1.3.5), encoded by x(814) or x(1164) or x(892).
- CMP + H2O → cytidine + phosphate in the cytosol. Cytidine-5'-monophosphate phosphohydrolase (EC 3.1.3.5, 3.1.3.91), encoded by x(814) or x(1164) or x(892).

L-cysteine biosynthesis III (from L-homocysteine)
- L-cystathionine → (2Z)-2-aminobut-2-enoate + L-cysteine + H+ in the cytosol. RXN-14048, encoded by x(936).

formate to nitrite electron transfer
- 2 an oxidized c-type cytochrome [periplasm] + a menaquinol [cytosol] → 2 a reduced c-type cytochrome [periplasm] + a menaquinone [cytosol] + 2 H+ [periplasm]. menaquinol-cytochrome c reductase (EC 1.10.2.2), encoded by x(1190) or x(1189) or x(1188) or x(1187).
- a menaquinol [cytosol] + 2 an oxidized [NrfB protein] [periplasm] → a menaquinone [cytosol] + 2 H+ [periplasm] + 2 a reduced [NrfB protein] [periplasm]. menaquinol-cytochrome c reductase (EC 1.10.2.2), encoded by x(1190) or x(1189) or x(1188) or x(1187).

L-arginine degradation I (arginase pathway)
- L-glutamate-5-semialdehyde + NAD+ + H2O → L-glutamate + NADH + 2 H+ in the cytosol. L-Glutamate 5-semialdehyde:NAD+ oxidoreductase (EC 1.2.1.88), encoded by x(548).

tunicamycin biosynthesis
- UTP + H2O → diphosphate + H+ + UMP in the cytosol. Uridine triphosphate pyrophosphohydrolase (EC 3.6.1.9), encoded by x(1140) or x(1139).

phospholipid remodeling (phosphatidylethanolamine, yeast)
- 1-(oleoyl)-sn-glycero-3-phosphoethanolamine + H2O → sn-glycero-3-phosphoethanolamine + oleate + H+ in the cytosol. RXN-15035 (EC 3.1.1.5), encoded by x(358).
- sn-glycero-3-phosphoethanolamine + H2O → ethanolamine + sn-glycerol 3-phosphate + H+ in the cytosol. sn-Glycero-3-phosphoethanolamine glycerophosphohydrolase (EC 3.1.4.46), encoded by x(472) or x(473).

L-arginine degradation V (arginine deiminase pathway)
- ATP + carbamate ⇌ ADP + carbamoyl phosphate in the cytosol. ATP:carbamate phosphotransferase (EC 2.7.2.-), encoded by x(820) or x(819).
- carbamate + 2 H+ → ammonium + CO2 in the cytosol. carbamate hydro-lyase, no gene assigned.